Aphanizomenon_flos-aquae_NIES-81_net_KBase_model (jackmeersman/ComputationalBiologyResearch): Folate biosynthesis
Organism: an organism or community that the file does not name
16 reactions and 20 genes.
The model file names no subsystems; reactions are grouped by the subsystem or pathway that their identifiers have in BiGG, VMH, KEGG or MetaCyc, so a group may be only a fragment of its pathway.

reaction | equation | compartment | EC | gene rule | PMID
rxn01324_c0: Tetrahydrobiopterin:NADP+ oxidoreductase | NADP + Tetrahydrobiopterin <-> NADPH + H+ + 6-Lactoyl-5,6,7,8-tetrahydropterin | cytosol_0 | 1.1.1.153 | ((kb|g.215706.CDS.3643)) or ((kb|g.215706.CDS.3643)) | -
rxn02985_c0: 6-Lactoyl-5,6,7,8-tetrahydropterin:NADP+ 2'-oxidoreductase | NADP + 6-Lactoyl-5,6,7,8-tetrahydropterin <-> NADPH + H+ + 6-Pyruvoyltetrahydropterin | cytosol_0 | 1.1.1.153, 1.1.1.220 | ((kb|g.215706.CDS.3643)) or ((kb|g.215706.CDS.3643)) | -
rxn02986_c0: 2 amino 4 hydroxy 6 erythro 1 2 3 trihydroxypropyl dihydropteridine triphosphate lyase | 7,8-Dihydroneopterin 3'-triphosphate <-> Triphosphate + 6-Pyruvoyltetrahydropterin | cytosol_0 | 4.2.3.12 | kb|g.215706.CDS.3234 | -
rxn01257_c0: chorismate:L-glutamine aminotransferase | L-Glutamine + Chorismate <-> L-Glutamate + ADC | cytosol_0 | 2.6.1.85 | ((kb|g.215706.CDS.2759)) or ((kb|g.215706.CDS.4261)) | -
rxn01603_c0: 7,8-dihydropteroate:L-glutamate ligase (ADP-forming) | ATP + L-Glutamate + Dihydropteroate -> ADP + Phosphate + H+ + Dihydrofolate | cytosol_0 | 6.3.2.12, 6.3.2.17 | (kb|g.215706.CDS.4391) and (kb|g.215706.CDS.4391) | -
rxn00689_c0: Tetrahydrofolate:L-glutamate gamma-ligase (ADP-forming) | ATP + L-Glutamate + Tetrahydrofolate -> ADP + Phosphate + H+ + THF-L-glutamate | cytosol_0 | 6.3.2.17 | (kb|g.215706.CDS.4391) and (kb|g.215706.CDS.4391) | -
rxn03841_c0: 4-amino-4-deoxychorismate pyruvate-lyase | ADC -> Pyruvate + H+ + ABEE | cytosol_0 | 4.1.3.38 | kb|g.215706.CDS.4261 | -
rxn02201_c0: 2 amino 4 hydroxy 6 hydroxymethyl 7 8 dihydropteridine diphosphate 4 aminobenzoate 2 amino 4 hydroxydihydropteridine 6 methenyltransferase | ABEE + 2-Amino-4-hydroxy-6-hydroxymethyl-7-8-dihydropteridinediphosphate -> PPi + H+ + Dihydropteroate | cytosol_0 | 2.5.1.15 | kb|g.215706.CDS.644 | -
rxn02200_c0: 2 amino 4 hydroxy 6 hydroxymethyl 7 8 dihydropteridine 4 aminobenzoate 2 amino 4 hydroxydihydropteridine 6 methenyltransferase | ABEE + 6-hydroxymethyl dihydropterin <-> H2O + Dihydropteroate | cytosol_0 | 2.5.1.15 | kb|g.215706.CDS.644 | -
rxn00302_c0: GTP 8 9 hydrolase | H2O + GTP -> Formamidopyrimidine nucleoside triphosphate | cytosol_0 | 3.5.4.16 | kb|g.215706.CDS.3163 or kb|g.215706.CDS.3159 | -
rxn03419_c0: formamidopyrimidine nucleoside triphosphate amidohydrolase | H2O + Formamidopyrimidine nucleoside triphosphate <-> Formate + H+ + 2,5-Diaminopyrimidine nucleoside triphosphate | cytosol_0 | 3.5.4.16 | kb|g.215706.CDS.3163 or kb|g.215706.CDS.3159 | -
rxn03421_c0: 2 5 Diaminopyrimidine nucleoside triphosphate mutase | 2,5-Diaminopyrimidine nucleoside triphosphate <-> 2,5-Diamino-6-(5'-triphosphoryl-3',4'-trihydroxy-2'-oxopentyl)- amino-4-oxopyrimidine | cytosol_0 | 3.5.4.16 | kb|g.215706.CDS.3159 or kb|g.215706.CDS.3163 | -
rxn03174_c0: 2 Amino 4 hydroxy 6 erythro 1 2 3 trihydroxypropyl dihydropteridine triphosphate hydrolase | 2,5-Diamino-6-(5'-triphosphoryl-3',4'-trihydroxy-2'-oxopentyl)- amino-4-oxopyrimidine -> H2O + 7,8-Dihydroneopterin 3'-triphosphate | cytosol_0 | 3.5.4.16 | kb|g.215706.CDS.3159 or kb|g.215706.CDS.3163 | -
rxn03167_c0: 2 Amino 4 hydroxy 6 erythro 1 2 3 trihydroxypropyl dihydropteridine triphosphate phosphohydrolase alkaline optimum | 3 H2O + 7,8-Dihydroneopterin 3'-triphosphate -> 3 Phosphate + 3 H+ + Dihydroneopterin | cytosol_0 | 3.1.3.1 | kb|g.215706.CDS.1233 or kb|g.215706.CDS.752 or kb|g.215706.CDS.1704 or kb|g.215706.CDS.2516 or kb|g.215706.CDS.299 or kb|g.215706.CDS.2960 or kb|g.215706.CDS.5306 | -
rxn02504_c0: 2 amino 4 hydroxy 6 D erythro 1 2 3 trihydroxypropyl 7 8 dihydropteridine glycolaldehyde lyase | Dihydroneopterin <-> Glycolaldehyde + 6-hydroxymethyl dihydropterin | cytosol_0 | 4.1.2.25 | kb|g.215706.CDS.4240 | -
rxn02503_c0: ATP 2 amino 4 hydroxy 6 hydroxymethyl 7 8 dihydropteridine 6 pyrophosphotransferase | ATP + 6-hydroxymethyl dihydropterin <-> AMP + H+ + 2-Amino-4-hydroxy-6-hydroxymethyl-7-8-dihydropteridinediphosphate | cytosol_0 | 2.7.6.3 | kb|g.215706.CDS.269 or kb|g.215706.CDS.507 or kb|g.215706.CDS.5394 or kb|g.215706.CDS.4890 | -